P1_C6 (Mvgnu/glyclact): Inorganic Ion Transport and Metabolism
Organism: an organism or community that the file does not name
67 reactions and 31 genes.
The model file names no subsystems; reactions are grouped by the subsystem or pathway that their identifiers have in BiGG, VMH, KEGG or MetaCyc, so a group may be only a fragment of its pathway.

1. Arsenate reductase, EC 1.20.4.1
   Arsenate + 2 Reduced glutathione + 2 H+ => Arsenite + Oxidized glutathione + H2O  (cytosol)
   Genes: BHEGOBKO_01879

2. Calcium (Ca+2) transport out via proton antiport (periplasm)
   Calcium [cytosol] + H+ [periplasm] => Calcium [periplasm] + H+ [cytosol]

3. Cadmium (+2) transport in via permease (no H+)
   Cadmium [periplasm] => Cadmium [cytosol]

4. Chloride transport out via proton antiport (2:1) (periplasm)
   2 Chloride [cytosol] + H+ [periplasm] => 2 Chloride [periplasm] + H+ [cytosol]

5. Cuprous Oxidase (Cu+1), EC 1.16.3
   4 Cu+ + 4 H+ + O2 => 4 Copper + 2 H2O  (periplasm)

6. Enterobactin hydrolase
   Enterochelin [periplasm] + H2O [cytosol] => 2-3-dihydroxybenzoylserine trimer [periplasm]
   Genes: BHEGOBKO_00024

7. FMNH2-dependent monooxygenase, EC 1.14.14.5
   Reduced FMN + Isethionic acid + O2 => FMN C17H19N4O9P + Glycolaldehyde + H2O + H+ + Sulfite  (cytosol)

8. FMNH2-dependent monooxygenase (ethanesulfonate)
   Ethanesulfonate + Reduced FMN + O2 => Acetaldehyde + FMN C17H19N4O9P + H2O + H+ + Sulfite  (cytosol)

9. FMNH2-dependent monooxygenase (butanesulfonate), EC 1.14.14.5
   Butanesulfonate + Reduced FMN + O2 => Butanal + FMN C17H19N4O9P + H2O + H+ + Sulfite  (cytosol)

10. FMNH2-dependent monooxygenase (sulfoacetate)
   Reduced FMN + O2 + Sulfoacetate => FMN C17H19N4O9P + Glyoxylate + H2O + H+ + Sulfite  (cytosol)

11. Iron (II) transport via ABC system (periplasm)
   ATP [cytosol] + Fe2+ [periplasm] + H2O [cytosol] => ADP [cytosol] + Fe2+ [cytosol] + H+ [cytosol] + Phosphate [cytosol]
   Genes: BHEGOBKO_00656 or BHEGOBKO_04464

12. Ferroxidase, EC 1.16.3.1
   4 Fe2+ + 4 H+ + O2 => 4 Iron (Fe3+) + 2 H2O  (cytosol)
   Genes: BHEGOBKO_01934

13. Ferric-dicitrate reductase via nadph
   2 Fe(III)dicitrate + NADPH => 4 Citrate + 2 Fe2+ + H+ + NADP+  (cytosol)

14. Iron transport from ferric-dicitrate via ABC system (periplasm)
   ATP [cytosol] + Fe(III)dicitrate [periplasm] + H2O [cytosol] => ADP [cytosol] + 2 Citrate [cytosol] + Iron (Fe3+) [cytosol] + H+ [cytosol] + Phosphate [cytosol]
   Genes: BHEGOBKO_01974

15. Fe-enterobactin transport via ABC system (periplasm), EC 3.6.3.34
   ATP [cytosol] + Fe-enterobactin [periplasm] + H2O [cytosol] => ADP [cytosol] + Fe-enterobactin [cytosol] + H+ [cytosol] + Phosphate [cytosol]
   Genes: BHEGOBKO_04554

16. Enterochelin Esterase (Fe containing)
   Fe-enterobactin + 3 H2O => 3 2,3-dihydroxybenzoylserine + Iron (Fe3+) + 2 H+  (cytosol)
   Genes: BHEGOBKO_02246

17. Enterochelin Esterase (Fe containing)
   Fe-enterobactin + H2O + H+ => 2-3-dihydroxybenzoylserine trimer-Fe-III  (cytosol)
   Genes: BHEGOBKO_02246

18. Fe3dhbzs3 Fe III reduction and offloading
   FADH2 + 2 2-3-dihydroxybenzoylserine trimer-Fe-III => 2 2-3-dihydroxybenzoylserine trimer + FAD + 2 Fe2+ + 4 H+  (cytosol)
   Genes: BHEGOBKO_02246 or BHEGOBKO_05178

19. 23DHBS polymer hydrolase
   2-3-dihydroxybenzoylserine trimer + H2O => 2-3-dihydroxybenzoylserine dimer + 2,3-dihydroxybenzoylserine + H+  (cytosol)
   Genes: BHEGOBKO_02246 or BHEGOBKO_05178

20. 23DHBS polymer hydrolase
   2-3-dihydroxybenzoylserine dimer + H2O => 2 2,3-dihydroxybenzoylserine + H+  (cytosol)
   Genes: BHEGOBKO_02246 or BHEGOBKO_05178

21. Fe3dhbzs3 Fe III reduction and offloading
   2 2-3-dihydroxybenzoylserine trimer-Fe-III + Reduced FMN => 2 2-3-dihydroxybenzoylserine trimer + 2 Fe2+ + FMN C17H19N4O9P + 4 H+  (cytosol)
   Genes: BHEGOBKO_02246 or BHEGOBKO_05178

22. Fe3dhbzs3 Fe III reduction and offloading
   2 2-3-dihydroxybenzoylserine trimer-Fe-III + Reduced riboflavin => 2 2-3-dihydroxybenzoylserine trimer + 2 Fe2+ + 4 H+ + Riboflavin C17H20N4O6  (cytosol)
   Genes: BHEGOBKO_02246 or BHEGOBKO_05178

23. Fe-enterobactin reduction (Fe(III)-unloading)
   FADH2 + 2 Fe-enterobactin => 2 Enterochelin + FAD + 2 Fe2+ + 2 H+  (cytosol)
   Genes: BHEGOBKO_02246

24. Enterochelin Esterase, EC 3.1.1
   Enterochelin + 3 H2O => 3 2,3-dihydroxybenzoylserine + 2 H+  (cytosol)
   Genes: BHEGOBKO_02246

25. Enterobactin hydrolase
   Enterochelin + H2O => 2-3-dihydroxybenzoylserine trimer  (cytosol)
   Genes: BHEGOBKO_02246 or BHEGOBKO_05178

26. Fe-enterobactin reduction (Fe(III)-unloading)
   2 Fe-enterobactin + Reduced FMN => 2 Enterochelin + 2 Fe2+ + FMN C17H19N4O9P + 2 H+  (cytosol)
   Genes: BHEGOBKO_02246

27. Fe-enterobactin reduction (Fe(III)-unloading)
   2 Fe-enterobactin + Reduced riboflavin => 2 Enterochelin + 2 Fe2+ + 2 H+ + Riboflavin C17H20N4O6  (cytosol)
   Genes: BHEGOBKO_02246

28. Ferroxidase, EC 1.16.3.1
   4 Fe2+ + 4 H+ + O2 => 4 Iron (Fe3+) + 2 H2O  (periplasm)
   Genes: BHEGOBKO_00906

29. Iron (III) transport via ABC system (periplasm to cytoplasm), EC 3.6.3.30
   ATP [cytosol] + Iron (Fe3+) [periplasm] + H2O [cytosol] => ADP [cytosol] + Iron (Fe3+) [cytosol] + H+ [cytosol] + Phosphate [cytosol]
   Genes: BHEGOBKO_01049 or BHEGOBKO_01051 or (BHEGOBKO_01051 and BHEGOBKO_02036)

30. Manganese Mn2 transport via ABC system periplasm, EC 3.6.3.35
   ATP [cytosol] + H2O [cytosol] + Manganese [periplasm] => ADP [cytosol] + H+ [cytosol] + Manganese [cytosol] + Phosphate [cytosol]
   Genes: BHEGOBKO_00789 and BHEGOBKO_05957

31. Molybdate transport via ABC system (periplasm), EC 3.6.3.29
   ATP [cytosol] + H2O [cytosol] + Molybdate [periplasm] => ADP [cytosol] + H+ [cytosol] + Molybdate [cytosol] + Phosphate [cytosol]
   Genes: BHEGOBKO_01826 or BHEGOBKO_05057 or (BHEGOBKO_01826 and BHEGOBKO_04810) or (BHEGOBKO_04810 and BHEGOBKO_05057) or (BHEGOBKO_04807 and BHEGOBKO_04808 and BHEGOBKO_04809 and BHEGOBKO_04810)

32. Sodium transport out via proton antiport (cytoplasm to periplasm)
   H+ [periplasm] + Sodium [cytosol] => H+ [cytosol] + Sodium [periplasm]
   Genes: BHEGOBKO_04854

33. Ammonia reversible transport (periplasm)
   Ammonium [periplasm] <=> Ammonium [cytosol]
   Genes: none (spontaneous)

34. Nickel transport via ABC system (uptake, periplasm), EC 3.6.3.24
   ATP [cytosol] + H2O [cytosol] + Nickel [periplasm] => ADP [cytosol] + H+ [cytosol] + Nickel [cytosol] + Phosphate [cytosol]
   Genes: BHEGOBKO_00500 or BHEGOBKO_05057

35. Nitrate transport in via nitrite antiport (periplasm)
   Nitrite [cytosol] + Nitrate [periplasm] => Nitrite [periplasm] + Nitrate [cytosol]

36. Nitric Oxide Synthase (intermediate forming)
   L-Arginine + NADPH + O2 => H2O + NADP+ + N-(omega)-Hydroxyarginine  (cytosol)
   Genes: BHEGOBKO_03162

37. N-omega-Hydroxyarginine NADPH oxygen oxidoreductase
   NADPH + 2 N-(omega)-Hydroxyarginine + O2 <=> 2 L-Citrulline + 3 H+ + NADP+ + 2 Nitric oxide  (cytosol)
   Genes: BHEGOBKO_03162

38. O2 transport via diffusion (periplasm)
   O2 [periplasm] <=> O2 [cytosol]
   Genes: none (spontaneous)

39. Phosphate transport via ABC system (uptake, periplasm), EC 3.6.3.27
   ATP [cytosol] + H2O [cytosol] + Phosphate [periplasm] => ADP [cytosol] + H+ [cytosol] + 2 Phosphate [cytosol]
   Genes: BHEGOBKO_00630 or BHEGOBKO_01826

40. Salmochelin s4 fe3 hydrolase
   H2O + Salmochelin-S4-Fe-III => Salmochelin-S2-Fe-III  (periplasm)
   Genes: BHEGOBKO_00024

41. Salmochelin s2 Fe III transport via ABC system periplasm
   ATP [cytosol] + H2O [cytosol] + Salmochelin-S2-Fe-III [periplasm] => ADP [cytosol] + H+ [cytosol] + Phosphate [cytosol] + Salmochelin-S2-Fe-III [cytosol]
   Genes: BHEGOBKO_04554

42. Salmochelin s2 Fe III reduction and offloading
   FADH2 + 2 Salmochelin-S2-Fe-III => FAD + 2 Fe2+ + 4 H+ + 2 Salmochelin-S2  (cytosol)
   Genes: BHEGOBKO_05178

43. Salmochelin s2 hydrolase
   H2O + Salmochelin-S2 => Salmochelin-S1 + Salmochelin-SX  (cytosol)
   Genes: BHEGOBKO_05178

44. Salmochelin s1 hydrolase
   H2O + Salmochelin-S1 => 2,3-dihydroxybenzoylserine + Salmochelin-SX + H+  (cytosol)
   Genes: BHEGOBKO_05178

45. Salmochelin s2 Fe III reduction and offloading
   Reduced FMN + 2 Salmochelin-S2-Fe-III => 2 Fe2+ + FMN C17H19N4O9P + 4 H+ + 2 Salmochelin-S2  (cytosol)
   Genes: BHEGOBKO_05178

46. Salmochelin s2 Fe III reduction and offloading
   Reduced riboflavin + 2 Salmochelin-S2-Fe-III => 2 Fe2+ + 4 H+ + Riboflavin C17H20N4O6 + 2 Salmochelin-S2  (cytosol)
   Genes: BHEGOBKO_05178

47. Salmochelin S4 Fe III transport via ABC system periplasm
   ATP [cytosol] + H2O [cytosol] + Salmochelin-S4-Fe-III [periplasm] => ADP [cytosol] + H+ [cytosol] + Phosphate [cytosol] + Salmochelin-S4-Fe-III [cytosol]
   Genes: BHEGOBKO_04554

48. Salmochelin S4 Fe III reduction Fe III unloading
   FADH2 + 2 Salmochelin-S4-Fe-III => FAD + 2 Fe2+ + 4 H+ + 2 Salmochelin-S4  (cytosol)
   Genes: BHEGOBKO_05178

49. Salmochelin S4 Fe III reduction Fe III unloading
   Reduced FMN + 2 Salmochelin-S4-Fe-III => 2 Fe2+ + FMN C17H19N4O9P + 4 H+ + 2 Salmochelin-S4  (cytosol)
   Genes: BHEGOBKO_05178

50. Salmochelin S4 Fe III reduction Fe III unloading
   Reduced riboflavin + 2 Salmochelin-S4-Fe-III => 2 Fe2+ + 4 H+ + Riboflavin C17H20N4O6 + 2 Salmochelin-S4  (cytosol)
   Genes: BHEGOBKO_05178

51. Salmochelin s4 hydrolase
   H2O + Salmochelin-S4 => Salmochelin-S2  (periplasm)
   Genes: BHEGOBKO_00024

52. Selenatenate transport via ABC system (periplasm)
   ATP [cytosol] + H2O [cytosol] + Selenate [periplasm] => ADP [cytosol] + H+ [cytosol] + Phosphate [cytosol] + Selenate [cytosol]
   Genes: BHEGOBKO_01826 or (BHEGOBKO_01826 and BHEGOBKO_04810) or (BHEGOBKO_01051 and BHEGOBKO_04809 and BHEGOBKO_04810) or (BHEGOBKO_01051 and BHEGOBKO_04808 and BHEGOBKO_04809 and BHEGOBKO_04810)

53. Selenate reductase
   Menaquinol 8 + Selenate => H2O + Menaquinone 8 + Selenite  (cytosol)

54. Selenate transport via proton symport (periplasm)
   2 H+ [periplasm] + Selenate [periplasm] => 2 H+ [cytosol] + Selenate [cytosol]
   Genes: BHEGOBKO_01826

55. Selenite ABC transporter (periplasm)
   ATP [cytosol] + H2O [cytosol] + Selenite [periplasm] => ADP [cytosol] + H+ [cytosol] + Phosphate [cytosol] + Selenite [cytosol]
   Genes: BHEGOBKO_01826 or (BHEGOBKO_01826 and BHEGOBKO_04810)

56. Selenite transport via proton symport (periplasm)
   H+ [periplasm] + Selenite [periplasm] => H+ [cytosol] + Selenite [cytosol]
   Genes: BHEGOBKO_01826

57. Sulfate transport via ABC system (periplasm), EC 3.6.3.25
   ATP [cytosol] + H2O [cytosol] + Sulfate [periplasm] => ADP [cytosol] + H+ [cytosol] + Phosphate [cytosol] + Sulfate [cytosol]
   Genes: BHEGOBKO_01826 or BHEGOBKO_05057 or (BHEGOBKO_01826 and BHEGOBKO_04810) or (BHEGOBKO_04810 and BHEGOBKO_05057) or (BHEGOBKO_01051 and BHEGOBKO_04808 and BHEGOBKO_04809) or (BHEGOBKO_01051 and BHEGOBKO_04808 and BHEGOBKO_04809 and BHEGOBKO_04810) or (BHEGOBKO_04807 and BHEGOBKO_04808 and BHEGOBKO_04809 and BHEGOBKO_04810)

58. Thiosulfate transport via ABC system (periplasm), EC 3.6.3.25
   ATP [cytosol] + H2O [cytosol] + Thiosulfate [periplasm] => ADP [cytosol] + H+ [cytosol] + Phosphate [cytosol] + Thiosulfate [cytosol]
   Genes: BHEGOBKO_01826 or BHEGOBKO_05057 or (BHEGOBKO_01826 and BHEGOBKO_04810) or (BHEGOBKO_04810 and BHEGOBKO_05057) or (BHEGOBKO_01051 and BHEGOBKO_04808 and BHEGOBKO_04809) or (BHEGOBKO_01051 and BHEGOBKO_04808 and BHEGOBKO_04809 and BHEGOBKO_04810) or (BHEGOBKO_04807 and BHEGOBKO_04808 and BHEGOBKO_04809 and BHEGOBKO_04810)

59. Zinc (Zn+2) transport via ABC system (periplasm), EC 3.6.3.5
   ATP [cytosol] + H2O [cytosol] + Zinc [periplasm] => ADP [cytosol] + H+ [cytosol] + Phosphate [cytosol] + Zinc [cytosol]
   Genes: BHEGOBKO_03150 or BHEGOBKO_05057 or (BHEGOBKO_00789 and BHEGOBKO_05957)

60. Potassium ABC transporter (periplasm), EC 3.6.3.10, 3.6.3.12
   ATP [cytosol] + H2O [cytosol] + Potassium [periplasm] => ADP [cytosol] + H+ [cytosol] + Potassium [cytosol] + Phosphate [cytosol]
   Genes: BHEGOBKO_04221

61. Potassium transport out via proton antiport (periplasm)
   H+ [periplasm] + Potassium [cytosol] => H+ [cytosol] + Potassium [periplasm]
   Genes: BHEGOBKO_04854

62. Potassium transport in via proton symport (periplasm)
   H+ [periplasm] + Potassium [periplasm] => H+ [cytosol] + Potassium [cytosol]
   Genes: BHEGOBKO_01932 or BHEGOBKO_03110

63. Magnesium (Mg+2) transport in/out via proton antiport (periplasm)
   2 H+ [periplasm] + Magnesium [cytosol] => 2 H+ [cytosol] + Magnesium [periplasm]

64. Magnesium (Mg+2) ABC transporter (ubtake, periplasm), EC 3.6.3.2
   ATP [cytosol] + H2O [cytosol] + Magnesium [periplasm] => ADP [cytosol] + H+ [cytosol] + Magnesium [cytosol] + Phosphate [cytosol]
   Genes: BHEGOBKO_00500 or (BHEGOBKO_00501 and BHEGOBKO_04433)

Boundary reactions, periplasm, leaves the system: 2-3-dihydroxybenzoylserine trimer; Salmochelin-S2.

Boundary reactions, extracellular space, both ways: Selenite.